A KEGG organism pathway
Organism: Patella vulgata (common limpet) (Eukaryotes > Animals > other Protostomes > Mollusks)
The steps and any description are KEGG's general ones. This genome's genes are matched to them by orthology.
Only part of this genome's gene assignments is listed here.

[Reactions]
  Sulfate => Adenylyl sulfate. ATP + Sulfate <=> Diphosphate + Adenylyl sulfate (R00529, EC 2.7.7.4). Catalysed by 3'-phosphoadenosine 5'-phosphosulfate synthase: 126811747.
  Adenylyl sulfate => 3'-Phosphoadenylyl sulfate. ATP + Adenylyl sulfate <=> ADP + 3'-Phosphoadenylyl sulfate (R00509, EC 2.7.1.25). Catalysed by 3'-phosphoadenosine 5'-phosphosulfate synthase: 126811747.
  Hydrogen sulfide => L-Cysteine. O-Acetyl-L-serine + Hydrogen sulfide <=> L-Cysteine + Acetate (R00897, EC 2.5.1.47). Catalysed by cysteine synthase: 126827650.

This pathway is Sulfur cycle - Patella vulgata (common limpet).
KEGG pathway pvul01320
Class: Pathway map
